2702.454 (emmamglass/bacterialvaginosis_interactions): Propanoate metabolism
Organism: Gardnerella vaginalis
5 reactions and 6 genes.
The model file names no subsystems; reactions are grouped by the subsystem or pathway that their identifiers have in BiGG, VMH, KEGG or MetaCyc, so a group may be only a fragment of its pathway.
Gene identifiers with a prefix, such as gvg:HMPREF0421_20527, appear to be sequence matches in KEGG and can belong to other species.

reaction | equation | compartment | EC | gene rule | PMID
rxn00741_c: 2-Hydroxybutyrate:NAD+ oxidoreductase | 2-Hydroxybutyrate + NAD <-> 2-Oxobutyrate + NADH + H+ | cytosol | 1.1.1.27 | gvg:HMPREF0421_20527 or gvh:HMPREF9231_0845 | -
rxn35425_c: 2-Oxobutanoate formate lyase | CoA + 2-Oxobutyrate <-> Formate + Propionyl-CoA | cytosol | 2.3.1.-, 2.3.1.54 | gvg:HMPREF0421_20633 | -
rxn28107_c: PTAALT-RXN | Phosphate + Propionyl-CoA <-> CoA + Propionyl phosphate | cytosol | 2.3.1.-, 2.3.1.222, 2.3.1.8 | gvh:HMPREF9231_0975 | -
rxn28091_c: ATP:propanoate phosphotransferase | Propionate + ATP <-> Propionyl phosphate + ADP | cytosol | 2.7.2.1, 2.7.2.15 | gvh:HMPREF9231_0976 | -
rxn01615_c: Propane-1,2-diol:NAD+ oxidoreductase | 1,2-Propanediol + NAD <-> NADH + H+ + L-Lactaldehyde | cytosol | 1.1.1.77 | gvh:HMPREF9231_0868 | -